A KEGG organism pathway
Organism: Methylomonas montana (Prokaryotes > Bacteria > other Gammaproteobacteria > Methylomonas) (part 1 of 7)
The steps and any description are KEGG's general ones. This genome's genes are matched to them by orthology.

Reaction sequence 1:
(1) Acetyl-[acyl-carrier protein] + Malonyl-[acyl-carrier protein] <=> Acetoacetyl-[acp]. Acetyl-[acyl-carrier protein] + Malonyl-[acyl-carrier protein] <=> Acetoacetyl-[acp] + CO2 + Acyl-carrier protein (R04355, EC 2.3.1.179, 2.3.1.41). Catalysed by 3-oxoacyl-[acyl-carrier-protein] synthase I: QZJ86_10500, QZJ86_10625, fabB (QZJ86_12975); 3-oxoacyl-[acyl-carrier-protein] synthase II: fabF (QZJ86_06405), QZJ86_10515.
(2) Acetoacetyl-[acp] <=> (3R)-3-Hydroxybutanoyl-[acyl-carrier protein]. (3R)-3-Hydroxybutanoyl-[acyl-carrier protein] + NADP+ <=> Acetoacetyl-[acp] + NADPH + H+ (R04533, EC 1.1.1.100). Catalysed by 3-oxoacyl-[acyl-carrier protein] reductase: fabG (QZJ86_10510), fabG (QZJ86_14225).
(3) (3R)-3-Hydroxybutanoyl-[acyl-carrier protein] <=> But-2-enoyl-[acyl-carrier protein]. (3R)-3-Hydroxybutanoyl-[acyl-carrier protein] <=> But-2-enoyl-[acyl-carrier protein] + H2O (R04428, EC 4.2.1.59). Catalysed by 3-hydroxyacyl-[acyl-carrier protein] dehydratase / trans-2-decenoyl-[acyl-carrier protein] isomerase: fabA (QZJ86_12970); 3-hydroxyacyl-[acyl-carrier-protein] dehydratase: fabZ (QZJ86_07885).
(4) But-2-enoyl-[acyl-carrier protein] <=> Butyryl-[acp]. Butyryl-[acp] + NAD+ <=> But-2-enoyl-[acyl-carrier protein] + NADH + H+ (R04429, EC 1.3.1.9). Catalysed by enoyl-[acyl-carrier protein] reductase / trans-2-enoyl-CoA reductase (NAD+): QZJ86_15160.
(5) Butyryl-[acp] + Malonyl-[acyl-carrier protein] <=> 3-Oxohexanoyl-[acp]. Butyryl-[acp] + Malonyl-[acyl-carrier protein] <=> 3-Oxohexanoyl-[acp] + CO2 + Acyl-carrier protein (R04952, EC 2.3.1.179, 2.3.1.41). Catalysed by 3-oxoacyl-[acyl-carrier-protein] synthase I: QZJ86_10500, QZJ86_10625, fabB; 3-oxoacyl-[acyl-carrier-protein] synthase II: fabF, QZJ86_10515.
(6) 3-Oxohexanoyl-[acp] <=> (3R)-3-Hydroxyhexanoyl-[acyl-carrier protein]. (3R)-3-Hydroxyhexanoyl-[acyl-carrier protein] + NADP+ <=> 3-Oxohexanoyl-[acp] + NADPH + H+ (R04953, EC 1.1.1.100). Catalysed by 3-oxoacyl-[acyl-carrier protein] reductase: fabG.
(7) (3R)-3-Hydroxyhexanoyl-[acyl-carrier protein] <=> trans-Hex-2-enoyl-[acp]. (3R)-3-Hydroxyhexanoyl-[acyl-carrier protein] <=> trans-Hex-2-enoyl-[acp] + H2O (R04954, EC 4.2.1.59). Catalysed by 3-hydroxyacyl-[acyl-carrier protein] dehydratase / trans-2-decenoyl-[acyl-carrier protein] isomerase: fabA; 3-hydroxyacyl-[acyl-carrier-protein] dehydratase: fabZ.
(8) trans-Hex-2-enoyl-[acp] <=> Hexanoyl-[acp]. Hexanoyl-[acp] + NAD+ <=> trans-Hex-2-enoyl-[acp] + NADH + H+ (R04955, EC 1.3.1.9). Catalysed by enoyl-[acyl-carrier protein] reductase / trans-2-enoyl-CoA reductase (NAD+): QZJ86_15160.
(9) Hexanoyl-[acp] + Malonyl-[acyl-carrier protein] <=> 3-Oxooctanoyl-[acp]. Hexanoyl-[acp] + Malonyl-[acyl-carrier protein] <=> 3-Oxooctanoyl-[acp] + CO2 + Acyl-carrier protein (R04957, EC 2.3.1.179, 2.3.1.41). Catalysed by 3-oxoacyl-[acyl-carrier-protein] synthase I: QZJ86_10500, QZJ86_10625, fabB; 3-oxoacyl-[acyl-carrier-protein] synthase II: fabF, QZJ86_10515.
(10) 3-Oxooctanoyl-[acp] <=> (3R)-3-Hydroxyoctanoyl-[acyl-carrier protein]. (3R)-3-Hydroxyoctanoyl-[acyl-carrier protein] + NADP+ <=> 3-Oxooctanoyl-[acp] + NADPH + H+ (R04536, EC 1.1.1.100). Catalysed by 3-oxoacyl-[acyl-carrier protein] reductase: fabG.
(11) (3R)-3-Hydroxyoctanoyl-[acyl-carrier protein] <=> trans-Oct-2-enoyl-[acp]. (3R)-3-Hydroxyoctanoyl-[acyl-carrier protein] <=> trans-Oct-2-enoyl-[acp] + H2O (R04537, EC 4.2.1.59). Catalysed by 3-hydroxyacyl-[acyl-carrier protein] dehydratase / trans-2-decenoyl-[acyl-carrier protein] isomerase: fabA; 3-hydroxyacyl-[acyl-carrier-protein] dehydratase: fabZ.
(12) trans-Oct-2-enoyl-[acp] <=> Octanoyl-[acp]. Octanoyl-[acp] + NAD+ <=> trans-Oct-2-enoyl-[acp] + NADH + H+ (R04958, EC 1.3.1.9). Catalysed by enoyl-[acyl-carrier protein] reductase / trans-2-enoyl-CoA reductase (NAD+): QZJ86_15160.
(13) Octanoyl-[acp] + Malonyl-[acyl-carrier protein] <=> 3-Oxodecanoyl-[acp]. Octanoyl-[acp] + Malonyl-[acyl-carrier protein] <=> 3-Oxodecanoyl-[acp] + CO2 + Acyl-carrier protein (R04960, EC 2.3.1.179, 2.3.1.41). Catalysed by 3-oxoacyl-[acyl-carrier-protein] synthase I: QZJ86_10500, QZJ86_10625, fabB; 3-oxoacyl-[acyl-carrier-protein] synthase II: fabF, QZJ86_10515.
(14) 3-Oxodecanoyl-[acp] <=> (3R)-3-Hydroxydecanoyl-[acyl-carrier protein]. (3R)-3-Hydroxydecanoyl-[acyl-carrier protein] + NADP+ <=> 3-Oxodecanoyl-[acp] + NADPH (R04534, EC 1.1.1.100). Catalysed by 3-oxoacyl-[acyl-carrier protein] reductase: fabG.
(15) (3R)-3-Hydroxydecanoyl-[acyl-carrier protein] <=> trans-Dec-2-enoyl-[acp]. (3R)-3-Hydroxydecanoyl-[acyl-carrier protein] <=> trans-Dec-2-enoyl-[acp] + H2O (R04535, EC 4.2.1.59). Catalysed by 3-hydroxyacyl-[acyl-carrier protein] dehydratase / trans-2-decenoyl-[acyl-carrier protein] isomerase: fabA; 3-hydroxyacyl-[acyl-carrier-protein] dehydratase: fabZ.
(16) trans-Dec-2-enoyl-[acp] <=> Decanoyl-[acp]. Decanoyl-[acp] + NAD+ <=> trans-Dec-2-enoyl-[acp] + NADH + H+ (R04961, EC 1.3.1.9). Catalysed by enoyl-[acyl-carrier protein] reductase / trans-2-enoyl-CoA reductase (NAD+): QZJ86_15160.
(17) Decanoyl-[acp] + Malonyl-[acyl-carrier protein] <=> 3-Oxododecanoyl-[acp]. Decanoyl-[acp] + Malonyl-[acyl-carrier protein] <=> 3-Oxododecanoyl-[acp] + CO2 + Acyl-carrier protein (R04963, EC 2.3.1.179, 2.3.1.41). Catalysed by 3-oxoacyl-[acyl-carrier-protein] synthase I: QZJ86_10500, QZJ86_10625, fabB; 3-oxoacyl-[acyl-carrier-protein] synthase II: fabF, QZJ86_10515.
(18) 3-Oxododecanoyl-[acp] <=> (3R)-3-Hydroxydodecanoyl-[acyl-carrier protein]. (3R)-3-Hydroxydodecanoyl-[acyl-carrier protein] + NADP+ <=> 3-Oxododecanoyl-[acp] + NADPH + H+ (R04964, EC 1.1.1.100). Catalysed by 3-oxoacyl-[acyl-carrier protein] reductase: fabG.
(19) (3R)-3-Hydroxydodecanoyl-[acyl-carrier protein] <=> trans-Dodec-2-enoyl-[acp]. (3R)-3-Hydroxydodecanoyl-[acyl-carrier protein] <=> trans-Dodec-2-enoyl-[acp] + H2O (R04965, EC 4.2.1.59). Catalysed by 3-hydroxyacyl-[acyl-carrier protein] dehydratase / trans-2-decenoyl-[acyl-carrier protein] isomerase: fabA; 3-hydroxyacyl-[acyl-carrier-protein] dehydratase: fabZ.
(20) trans-Dodec-2-enoyl-[acp] <=> Dodecanoyl-[acyl-carrier protein]. Dodecanoyl-[acyl-carrier protein] + NAD+ <=> trans-Dodec-2-enoyl-[acp] + NADH + H+ (R04724, EC 1.3.1.9). Catalysed by enoyl-[acyl-carrier protein] reductase / trans-2-enoyl-CoA reductase (NAD+): QZJ86_15160.
(21) Dodecanoyl-[acyl-carrier protein] + Malonyl-[acyl-carrier protein] <=> 3-Oxotetradecanoyl-[acp]. Dodecanoyl-[acyl-carrier protein] + Malonyl-[acyl-carrier protein] <=> 3-Oxotetradecanoyl-[acp] + CO2 + Acyl-carrier protein (R04726, EC 2.3.1.179, 2.3.1.41). Catalysed by 3-oxoacyl-[acyl-carrier-protein] synthase I: QZJ86_10500, QZJ86_10625, fabB; 3-oxoacyl-[acyl-carrier-protein] synthase II: fabF, QZJ86_10515.
(22) 3-Oxotetradecanoyl-[acp] <=> (3R)-3-Hydroxytetradecanoyl-[acyl-carrier protein]. (3R)-3-Hydroxytetradecanoyl-[acyl-carrier protein] + NADP+ <=> 3-Oxotetradecanoyl-[acp] + NADPH + H+ (R04566, EC 1.1.1.100). Catalysed by 3-oxoacyl-[acyl-carrier protein] reductase: fabG.
(23) (3R)-3-Hydroxytetradecanoyl-[acyl-carrier protein] <=> trans-Tetradec-2-enoyl-[acp]. (3R)-3-Hydroxytetradecanoyl-[acyl-carrier protein] <=> trans-Tetradec-2-enoyl-[acp] + H2O (R04568, EC 4.2.1.59). Catalysed by 3-hydroxyacyl-[acyl-carrier protein] dehydratase / trans-2-decenoyl-[acyl-carrier protein] isomerase: fabA; 3-hydroxyacyl-[acyl-carrier-protein] dehydratase: fabZ.
(24) trans-Tetradec-2-enoyl-[acp] <=> Tetradecanoyl-[acp]. Tetradecanoyl-[acp] + NAD+ <=> trans-Tetradec-2-enoyl-[acp] + NADH + H+ (R04966, EC 1.3.1.9). Catalysed by enoyl-[acyl-carrier protein] reductase / trans-2-enoyl-CoA reductase (NAD+): QZJ86_15160.
(25) Tetradecanoyl-[acp] + Malonyl-[acyl-carrier protein] <=> 3-Oxohexadecanoyl-[acp]. Tetradecanoyl-[acp] + Malonyl-[acyl-carrier protein] <=> 3-Oxohexadecanoyl-[acp] + CO2 + Acyl-carrier protein (R04968, EC 2.3.1.179, 2.3.1.41). Catalysed by 3-oxoacyl-[acyl-carrier-protein] synthase I: QZJ86_10500, QZJ86_10625, fabB; 3-oxoacyl-[acyl-carrier-protein] synthase II: fabF, QZJ86_10515.
(26) 3-Oxohexadecanoyl-[acp] <=> (3R)-3-Hydroxypalmitoyl-[acyl-carrier protein]. (3R)-3-Hydroxypalmitoyl-[acyl-carrier protein] + NADP+ <=> 3-Oxohexadecanoyl-[acp] + NADPH + H+ (R04543, EC 1.1.1.100). Catalysed by 3-oxoacyl-[acyl-carrier protein] reductase: fabG.
(27) (3R)-3-Hydroxypalmitoyl-[acyl-carrier protein] <=> trans-Hexadec-2-enoyl-[acp]. (3R)-3-Hydroxypalmitoyl-[acyl-carrier protein] <=> trans-Hexadec-2-enoyl-[acp] + H2O (R04544, EC 4.2.1.59). Catalysed by 3-hydroxyacyl-[acyl-carrier protein] dehydratase / trans-2-decenoyl-[acyl-carrier protein] isomerase: fabA; 3-hydroxyacyl-[acyl-carrier-protein] dehydratase: fabZ.
(28) trans-Hexadec-2-enoyl-[acp] <=> Hexadecanoyl-[acp]. Hexadecanoyl-[acp] + NAD+ <=> trans-Hexadec-2-enoyl-[acp] + NADH + H+ (R04969, EC 1.3.1.9). Catalysed by enoyl-[acyl-carrier protein] reductase / trans-2-enoyl-CoA reductase (NAD+): QZJ86_15160.

Reaction sequence 2:
(1) Acetyl-CoA + Oxaloacetate <=> Citrate. Citrate + CoA <=> Acetyl-CoA + H2O + Oxaloacetate (R00351, EC 2.3.3.1). Catalysed by citrate synthase: QZJ86_09900, gltA (QZJ86_18725).
(2) Citrate <=> Isocitrate. Citrate <=> cis-Aconitate + H2O (R01325, EC 4.2.1.3). Catalysed by aconitate hydratase 2 / 2-methylisocitrate dehydratase: acnB (QZJ86_13015). Then: Isocitrate <=> cis-Aconitate + H2O (R01900, EC 4.2.1.3). Catalysed by aconitate hydratase 2 / 2-methylisocitrate dehydratase: acnB. Alternatively: Citrate <=> Isocitrate (R01324, EC 4.2.1.3). Catalysed by aconitate hydratase 2 / 2-methylisocitrate dehydratase: acnB.
(3) Isocitrate <=> 2-Oxoglutarate. Isocitrate + NADP+ <=> Oxalosuccinate + NADPH + H+ (R01899, EC 1.1.1.42). Catalysed by isocitrate dehydrogenase: QZJ86_20530. Then: Oxalosuccinate <=> 2-Oxoglutarate + CO2 (R00268, EC 1.1.1.42). Catalysed by isocitrate dehydrogenase: QZJ86_20530. Alternatively: Isocitrate + NADP+ <=> 2-Oxoglutarate + CO2 + NADPH + H+ (R00267, EC 1.1.1.42). Catalysed by isocitrate dehydrogenase: QZJ86_20530. Alternatively: Isocitrate + NAD+ <=> 2-Oxoglutarate + CO2 + NADH + H+ (R00709, EC 1.1.1.41). Catalysed by isocitrate dehydrogenase (NAD+): QZJ86_13020.
(4) 2-Oxoglutarate + Enzyme N6-(lipoyl)lysine => [Dihydrolipoyllysine-residue succinyltransferase] S-succinyldihydrolipoyllysine. 2-Oxoglutarate + Thiamin diphosphate <=> 3-Carboxy-1-hydroxypropyl-ThPP + CO2 (R00621, EC 1.2.4.2). Catalysed by 2-oxoglutarate dehydrogenase E1 component: QZJ86_11035. Then: 3-Carboxy-1-hydroxypropyl-ThPP + Enzyme N6-(lipoyl)lysine <=> [Dihydrolipoyllysine-residue succinyltransferase] S-succinyldihydrolipoyllysine + Thiamin diphosphate (R03316, EC 1.2.4.2). Catalysed by 2-oxoglutarate dehydrogenase E1 component: QZJ86_11035. Alternatively: 2-Oxoglutarate + Enzyme N6-(lipoyl)lysine <=> [Dihydrolipoyllysine-residue succinyltransferase] S-succinyldihydrolipoyllysine + CO2 (R01700, EC 1.2.4.2). Catalysed by 2-oxoglutarate dehydrogenase E1 component: QZJ86_11035.
(5) [Dihydrolipoyllysine-residue succinyltransferase] S-succinyldihydrolipoyllysine => Succinyl-CoA + Enzyme N6-(dihydrolipoyl)lysine. Succinyl-CoA + Enzyme N6-(dihydrolipoyl)lysine <=> CoA + [Dihydrolipoyllysine-residue succinyltransferase] S-succinyldihydrolipoyllysine (R02570, EC 2.3.1.61). Catalysed by 2-oxoglutarate dehydrogenase E2 component (dihydrolipoamide succinyltransferase): odhB (QZJ86_11040).
(6) Enzyme N6-(dihydrolipoyl)lysine <=> Enzyme N6-(lipoyl)lysine. Enzyme N6-(dihydrolipoyl)lysine + NAD+ <=> Enzyme N6-(lipoyl)lysine + NADH + H+ (R07618, EC 1.8.1.4). Catalysed by dihydrolipoyl dehydrogenase: lpdA (QZJ86_01190).
(7) Succinyl-CoA <=> Succinate. ATP + Succinate + CoA <=> ADP + Orthophosphate + Succinyl-CoA (R00405, EC 6.2.1.5). Catalysed by succinyl-CoA synthetase alpha subunit: sucD (QZJ86_17280); succinyl-CoA synthetase beta subunit: sucC (QZJ86_17275).
(8) Succinate <=> Fumarate. Quinone + Succinate <=> Hydroquinone + Fumarate (R02164, EC 1.3.5.1). Catalysed by succinate dehydrogenase flavoprotein subunit: sdhA (QZJ86_09920); succinate dehydrogenase iron-sulfur subunit: QZJ86_09925; succinate dehydrogenase cytochrome b subunit: sdhC (QZJ86_09910); succinate dehydrogenase membrane anchor subunit: sdhD (QZJ86_09915).
(9) Fumarate <=> (S)-Malate. (S)-Malate <=> Fumarate + H2O (R01082, EC 4.2.1.2). Catalysed by fumarate hydratase, class I: QZJ86_20905.
(10) (S)-Malate <=> Oxaloacetate. (S)-Malate + NAD+ <=> Oxaloacetate + NADH + H+ (R00342, EC 1.1.1.37). Catalysed by malate dehydrogenase: QZJ86_11925.

Reaction sequence 3 (genes listed for only part of it):
(1) GTP <=> Formamidopyrimidine nucleoside triphosphate. GTP + H2O <=> Formamidopyrimidine nucleoside triphosphate (R00428, EC 3.5.4.16). Catalysed by GTP cyclohydrolase IA: folE (QZJ86_14165).
(2) Formamidopyrimidine nucleoside triphosphate <=> 2,5-Diaminopyrimidine nucleoside triphosphate. Formamidopyrimidine nucleoside triphosphate + H2O <=> 2,5-Diaminopyrimidine nucleoside triphosphate + Formate (R05046, EC 3.5.4.16). Catalysed by GTP cyclohydrolase IA: folE.
(3) 2,5-Diaminopyrimidine nucleoside triphosphate <=> 2,5-Diamino-6-(5'-triphosphoryl-3',4'-trihydroxy-2'-oxopentyl)-amino-4-oxopyrimidine (R05048, EC 3.5.4.16). Catalysed by GTP cyclohydrolase IA: folE.
(4) 2,5-Diamino-6-(5'-triphosphoryl-3',4'-trihydroxy-2'-oxopentyl)-amino-4-oxopyrimidine <=> 7,8-Dihydroneopterin 3'-triphosphate. 7,8-Dihydroneopterin 3'-triphosphate + H2O <=> 2,5-Diamino-6-(5'-triphosphoryl-3',4'-trihydroxy-2'-oxopentyl)-amino-4-oxopyrimidine (R04639, EC 3.5.4.16). Catalysed by GTP cyclohydrolase IA: folE.
(5) 7,8-Dihydroneopterin 3'-triphosphate <=> Dihydroneopterin phosphate. Reaction R04638. No gene is listed for this step.
(6) Dihydroneopterin phosphate <=> 7,8-Dihydroneopterin. Reaction R04621. No gene is listed for this step.
  Alternative to steps 5-6: 7,8-Dihydroneopterin 3'-triphosphate <=> 7,8-Dihydroneopterin. 7,8-Dihydroneopterin 3'-triphosphate + 3 H2O <=> 7,8-Dihydroneopterin + 3 Orthophosphate (R04620, EC 3.1.3.1). Catalysed by alkaline phosphatase: QZJ86_06065, QZJ86_15955; alkaline phosphatase D: QZJ86_13035, QZJ86_17635.
(7) 7,8-Dihydroneopterin <=> 6-(Hydroxymethyl)-7,8-dihydropterin. 7,8-Dihydroneopterin <=> Glycolaldehyde + 6-(Hydroxymethyl)-7,8-dihydropterin (R03504, EC 4.1.2.25). Catalysed by 7,8-dihydroneopterin aldolase/epimerase/oxygenase: folB (QZJ86_03005).
(8) 6-(Hydroxymethyl)-7,8-dihydropterin <=> 6-Hydroxymethyl-7,8-dihydropterin diphosphate. ATP + 6-(Hydroxymethyl)-7,8-dihydropterin <=> AMP + 6-Hydroxymethyl-7,8-dihydropterin diphosphate (R03503, EC 2.7.6.3). Catalysed by 2-amino-4-hydroxy-6-hydroxymethyldihydropteridine diphosphokinase: folK (QZJ86_03000), folK (QZJ86_21065).
(9) From the product of step 7: 6-(Hydroxymethyl)-7,8-dihydropterin <=> Dihydropteroate. 6-(Hydroxymethyl)-7,8-dihydropterin + 4-Aminobenzoate <=> Dihydropteroate + H2O (R03066, EC 2.5.1.15). Catalysed by dihydropteroate synthase: folP (QZJ86_07145).
(10) From the product of step 8: 6-Hydroxymethyl-7,8-dihydropterin diphosphate <=> Dihydropteroate. 6-Hydroxymethyl-7,8-dihydropterin diphosphate + 4-Aminobenzoate <=> Diphosphate + Dihydropteroate (R03067, EC 2.5.1.15). Catalysed by dihydropteroate synthase: folP.
(11) Dihydropteroate <=> Dihydrofolate. ATP + Dihydropteroate + L-Glutamate <=> ADP + Orthophosphate + Dihydrofolate (R02237, EC 6.3.2.12, 6.3.2.17). Catalysed by dihydrofolate synthase / folylpolyglutamate synthase: folC (QZJ86_09715).
(12) Dihydrofolate <=> Tetrahydrofolate. Tetrahydrofolate + NAD+ <=> Dihydrofolate + NADH + H+ (R00936, EC 1.5.1.3). Catalysed by dihydrofolate reductase: QZJ86_21325. Alternatively: Tetrahydrofolate + NADP+ <=> Dihydrofolate + NADPH + H+ (R00939, EC 1.5.1.3). Catalysed by dihydrofolate reductase: QZJ86_21325.

Reaction sequence 4:
(1) beta-D-Glucose 6-phosphate <=> D-Glucono-1,5-lactone 6-phosphate. beta-D-Glucose 6-phosphate + NADP+ <=> D-Glucono-1,5-lactone 6-phosphate + NADPH + H+ (R02736, EC 1.1.1.363, 1.1.1.49). Catalysed by glucose-6-phosphate 1-dehydrogenase: zwf (QZJ86_05895), zwf (QZJ86_17600). Alternatively: beta-D-Glucose 6-phosphate + NAD+ <=> D-Glucono-1,5-lactone 6-phosphate + NADH + H+ (R10907, EC 1.1.1.363). Catalysed by glucose-6-phosphate 1-dehydrogenase: zwf.
(2) D-Glucono-1,5-lactone 6-phosphate <=> 6-Phospho-D-gluconate. D-Glucono-1,5-lactone 6-phosphate + H2O <=> 6-Phospho-D-gluconate (R02035, EC 3.1.1.31). Catalysed by 6-phosphogluconolactonase: pgl (QZJ86_05890).
(3) 6-Phospho-D-gluconate <=> D-Ribulose 5-phosphate. 6-Phospho-D-gluconate + NADP+ <=> D-Ribulose 5-phosphate + CO2 + NADPH + H+ (R01528, EC 1.1.1.44). Catalysed by 6-phosphogluconate dehydrogenase: gnd (QZJ86_05875). Alternatively: 6-Phospho-D-gluconate + NAD+ <=> D-Ribulose 5-phosphate + CO2 + NADH + H+ (R10221, EC 1.1.1.343). Catalysed by 6-phosphogluconate dehydrogenase: gnd.
(4) D-Ribulose 5-phosphate <=> D-Xylulose 5-phosphate (R01529, EC 5.1.3.1). Catalysed by ribulose-phosphate 3-epimerase: rpe (QZJ86_05815).
(5) From the product of step 3: D-Ribulose 5-phosphate <=> D-Ribose 5-phosphate. D-Ribose 5-phosphate <=> D-Ribulose 5-phosphate (R01056, EC 5.3.1.6). Catalysed by ribose 5-phosphate isomerase A: rpiA (QZJ86_10205), rpiA (QZJ86_16630).
(6) D-Ribose 5-phosphate + D-Xylulose 5-phosphate <=> Sedoheptulose 7-phosphate + D-Glyceraldehyde 3-phosphate. Sedoheptulose 7-phosphate + D-Glyceraldehyde 3-phosphate <=> D-Ribose 5-phosphate + D-Xylulose 5-phosphate (R01641, EC 2.2.1.1). Catalysed by transketolase: tkt (QZJ86_02700), tkt (QZJ86_02965).
(7) Sedoheptulose 7-phosphate + D-Glyceraldehyde 3-phosphate <=> D-Erythrose 4-phosphate + D-Fructose 6-phosphate (R08575, EC 2.2.1.2). Catalysed by transaldolase: QZJ86_02710.
(8) D-Erythrose 4-phosphate + D-Xylulose 5-phosphate <=> D-Fructose 6-phosphate + D-Glyceraldehyde 3-phosphate. D-Fructose 6-phosphate + D-Glyceraldehyde 3-phosphate <=> D-Erythrose 4-phosphate + D-Xylulose 5-phosphate (R01067, EC 2.2.1.1). Catalysed by transketolase: tkt.
(9) D-Fructose 6-phosphate <=> alpha-D-Glucose 6-phosphate. alpha-D-Glucose 6-phosphate <=> D-Fructose 6-phosphate (R13199, EC 5.3.1.9). Catalysed by glucose-6-phosphate isomerase: pgi (QZJ86_18800).
(10) alpha-D-Glucose 6-phosphate <=> beta-D-Glucose 6-phosphate (R02739, EC 5.3.1.9). Catalysed by glucose-6-phosphate isomerase: pgi.

Reaction sequence 5:
(1) Pyruvate <=> (S)-2-Acetolactate. (S)-2-Acetolactate + CO2 <=> 2 Pyruvate (R00226, EC 2.2.1.6). Catalysed by acetolactate synthase I/II/III large subunit: QZJ86_05420; acetolactate synthase I/III small subunit: ilvN (QZJ86_05415).
(2) (S)-2-Acetolactate <=> 3-Hydroxy-3-methyl-2-oxobutanoic acid (R05071, EC 1.1.1.86). Catalysed by ketol-acid reductoisomerase: ilvC (QZJ86_05410).
(3) 3-Hydroxy-3-methyl-2-oxobutanoic acid => (R)-2,3-Dihydroxy-3-methylbutanoate. (R)-2,3-Dihydroxy-3-methylbutanoate + NADP+ <=> 3-Hydroxy-3-methyl-2-oxobutanoic acid + NADPH + H+ (R04440, EC 1.1.1.86). Catalysed by ketol-acid reductoisomerase: ilvC.
  Alternative to steps 2-3: (S)-2-Acetolactate => (R)-2,3-Dihydroxy-3-methylbutanoate. (R)-2,3-Dihydroxy-3-methylbutanoate + NADP+ <=> (S)-2-Acetolactate + NADPH + H+ (R04439, EC 1.1.1.86). Catalysed by ketol-acid reductoisomerase: ilvC.
(4) (R)-2,3-Dihydroxy-3-methylbutanoate <=> 3-Methyl-2-oxobutanoic acid. (R)-2,3-Dihydroxy-3-methylbutanoate <=> 3-Methyl-2-oxobutanoic acid + H2O (R04441, EC 4.2.1.9). Catalysed by dihydroxy-acid dehydratase: ilvD (QZJ86_09185).
(5) 3-Methyl-2-oxobutanoic acid <=> L-Valine. L-Valine + 2-Oxoglutarate <=> 3-Methyl-2-oxobutanoic acid + L-Glutamate (R01214, EC 2.6.1.42). Catalysed by branched-chain amino acid aminotransferase: QZJ86_06165.
(6) New starting compound: 2-Oxobutanoate <=> (S)-2-Aceto-2-hydroxybutanoate. Pyruvate + 2-Oxobutanoate <=> (S)-2-Aceto-2-hydroxybutanoate + CO2 (R08648, EC 2.2.1.6). Catalysed by acetolactate synthase I/II/III large subunit: QZJ86_05420; acetolactate synthase I/III small subunit: ilvN.
(7) (S)-2-Aceto-2-hydroxybutanoate <=> (R)-3-Hydroxy-3-methyl-2-oxopentanoate (R05069, EC 1.1.1.86). Catalysed by ketol-acid reductoisomerase: ilvC.
(8) (R)-3-Hydroxy-3-methyl-2-oxopentanoate => (R)-2,3-Dihydroxy-3-methylpentanoate. (R)-2,3-Dihydroxy-3-methylpentanoate + NADP+ <=> (R)-3-Hydroxy-3-methyl-2-oxopentanoate + NADPH + H+ (R05068, EC 1.1.1.86). Catalysed by ketol-acid reductoisomerase: ilvC.
(9) (R)-2,3-Dihydroxy-3-methylpentanoate <=> (S)-3-Methyl-2-oxopentanoic acid. (R)-2,3-Dihydroxy-3-methylpentanoate <=> (S)-3-Methyl-2-oxopentanoic acid + H2O (R05070, EC 4.2.1.9). Catalysed by dihydroxy-acid dehydratase: ilvD.
(10) (S)-3-Methyl-2-oxopentanoic acid <=> L-Isoleucine. L-Isoleucine + 2-Oxoglutarate <=> (S)-3-Methyl-2-oxopentanoic acid + L-Glutamate (R02199, EC 2.6.1.42). Catalysed by branched-chain amino acid aminotransferase: QZJ86_06165.

Reaction sequence 6:
(1) 5-Phospho-alpha-D-ribose 1-diphosphate + L-Glutamine <=> 5-Phosphoribosylamine. 5-Phosphoribosylamine + Diphosphate + L-Glutamate <=> L-Glutamine + 5-Phospho-alpha-D-ribose 1-diphosphate + H2O (R01072, EC 2.4.2.14). Catalysed by amidophosphoribosyltransferase: purF (QZJ86_09730).
(2) 5-Phosphoribosylamine <=> 5'-Phosphoribosylglycinamide. ATP + 5-Phosphoribosylamine + Glycine <=> ADP + Orthophosphate + 5'-Phosphoribosylglycinamide (R04144, EC 6.3.4.13). Catalysed by phosphoribosylamine---glycine ligase: purD (QZJ86_15645).
(3) 5'-Phosphoribosylglycinamide <=> 5'-Phosphoribosyl-N-formylglycinamide. Formate + ATP + 5'-Phosphoribosylglycinamide <=> ADP + Orthophosphate + 5'-Phosphoribosyl-N-formylglycinamide (R06974, EC 6.3.1.21). Catalysed by phosphoribosylglycinamide formyltransferase 2: purT (QZJ86_14180).
(4) 5'-Phosphoribosyl-N-formylglycinamide <=> 2-(Formamido)-N1-(5'-phosphoribosyl)acetamidine. ATP + 5'-Phosphoribosyl-N-formylglycinamide + L-Glutamine + H2O <=> ADP + Orthophosphate + 2-(Formamido)-N1-(5'-phosphoribosyl)acetamidine + L-Glutamate (R04463, EC 6.3.5.3). Catalysed by phosphoribosylformylglycinamidine synthase: purL (QZJ86_12295).
(5) 2-(Formamido)-N1-(5'-phosphoribosyl)acetamidine <=> Aminoimidazole ribotide. ATP + 2-(Formamido)-N1-(5'-phosphoribosyl)acetamidine <=> ADP + Orthophosphate + Aminoimidazole ribotide (R04208, EC 6.3.3.1). Catalysed by phosphoribosylformylglycinamidine cyclo-ligase: purM (QZJ86_05625).
(6) Aminoimidazole ribotide <=> 5-Carboxyamino-1-(5-phospho-D-ribosyl)imidazole. ATP + Aminoimidazole ribotide + HCO3- <=> ADP + Orthophosphate + 5-Carboxyamino-1-(5-phospho-D-ribosyl)imidazole (R07404, EC 6.3.4.18). Catalysed by 5-(carboxyamino)imidazole ribonucleotide synthase: QZJ86_08130.
(7) 5-Carboxyamino-1-(5-phospho-D-ribosyl)imidazole <=> 1-(5-Phospho-D-ribosyl)-5-amino-4-imidazolecarboxylate (R07405, EC 5.4.99.18). Catalysed by 5-(carboxyamino)imidazole ribonucleotide mutase: purE (QZJ86_08135).
(8) 1-(5-Phospho-D-ribosyl)-5-amino-4-imidazolecarboxylate <=> 1-(5'-Phosphoribosyl)-5-amino-4-(N-succinocarboxamide)-imidazole. ATP + 1-(5-Phospho-D-ribosyl)-5-amino-4-imidazolecarboxylate + L-Aspartate <=> ADP + Orthophosphate + 1-(5'-Phosphoribosyl)-5-amino-4-(N-succinocarboxamide)-imidazole (R04591, EC 6.3.2.6). Catalysed by phosphoribosylaminoimidazole-succinocarboxamide synthase: QZJ86_02505.
(9) 1-(5'-Phosphoribosyl)-5-amino-4-(N-succinocarboxamide)-imidazole <=> 1-(5'-Phosphoribosyl)-5-amino-4-imidazolecarboxamide. 1-(5'-Phosphoribosyl)-5-amino-4-(N-succinocarboxamide)-imidazole <=> Fumarate + 1-(5'-Phosphoribosyl)-5-amino-4-imidazolecarboxamide (R04559, EC 4.3.2.2). Catalysed by adenylosuccinate lyase: purB (QZJ86_15005).
(10) 1-(5'-Phosphoribosyl)-5-amino-4-imidazolecarboxamide <=> 1-(5'-Phosphoribosyl)-5-formamido-4-imidazolecarboxamide. 10-Formyltetrahydrofolate + 1-(5'-Phosphoribosyl)-5-amino-4-imidazolecarboxamide <=> Tetrahydrofolate + 1-(5'-Phosphoribosyl)-5-formamido-4-imidazolecarboxamide (R04560, EC 2.1.2.3). Catalysed by phosphoribosylaminoimidazolecarboxamide formyltransferase / IMP cyclohydrolase: purH (QZJ86_15640).
(11) 1-(5'-Phosphoribosyl)-5-formamido-4-imidazolecarboxamide <=> IMP. IMP + H2O <=> 1-(5'-Phosphoribosyl)-5-formamido-4-imidazolecarboxamide (R01127, EC 3.5.4.10). Catalysed by phosphoribosylaminoimidazolecarboxamide formyltransferase / IMP cyclohydrolase: purH.

Reaction sequence 7:
(1) L-Glutamate <=> L-Glutamyl-tRNA(Glu). tRNA(Glu) + L-Glutamate + ATP <=> L-Glutamyl-tRNA(Glu) + Diphosphate + AMP (R05578, EC 6.1.1.17). Catalysed by glutamyl-tRNA synthetase: gltX (QZJ86_07915).
(2) L-Glutamyl-tRNA(Glu) <=> (S)-4-Amino-5-oxopentanoate. L-Glutamyl-tRNA(Glu) + NADPH + H+ <=> (S)-4-Amino-5-oxopentanoate + tRNA(Glu) + NADP+ (R04109, EC 1.2.1.70). Catalysed by glutamyl-tRNA reductase: hemA (QZJ86_17200).
(3) (S)-4-Amino-5-oxopentanoate <=> 5-Aminolevulinate. 5-Aminolevulinate <=> (S)-4-Amino-5-oxopentanoate (R02272, EC 5.4.3.8). Catalysed by glutamate-1-semialdehyde 2,1-aminomutase: hemL (QZJ86_21470).
(4) 5-Aminolevulinate <=> Porphobilinogen. 2 5-Aminolevulinate <=> Porphobilinogen + 2 H2O (R00036, EC 4.2.1.24). Catalysed by porphobilinogen synthase: hemB (QZJ86_02655).
(5) Porphobilinogen <=> Hydroxymethylbilane. 4 Porphobilinogen + H2O <=> Hydroxymethylbilane + 4 Ammonia (R00084, EC 2.5.1.61). Catalysed by hydroxymethylbilane synthase: hemC (QZJ86_18700).
(6) Hydroxymethylbilane <=> Uroporphyrinogen III. Hydroxymethylbilane <=> Uroporphyrinogen III + H2O (R03165, EC 4.2.1.75). Catalysed by uroporphyrinogen-III synthase: QZJ86_18695; uroporphyrinogen III methyltransferase / synthase: QZJ86_18690.
(7) Uroporphyrinogen III <=> Coproporphyrinogen III. Uroporphyrinogen III <=> Coproporphyrinogen III + 4 CO2 (R03197, EC 4.1.1.37). Catalysed by uroporphyrinogen decarboxylase: hemE (QZJ86_19200).
(8) Coproporphyrinogen III <=> Protoporphyrinogen IX. Coproporphyrinogen III + Oxygen <=> Protoporphyrinogen IX + 2 CO2 + 2 H2O (R03220, EC 1.3.3.3). Catalysed by coproporphyrinogen III oxidase: hemF (QZJ86_21000). Alternatively: Coproporphyrinogen III + 2 S-Adenosyl-L-methionine <=> Protoporphyrinogen IX + 2 CO2 + 2 L-Methionine + 2 5'-Deoxyadenosine (R06895, EC 1.3.98.3). Catalysed by oxygen-independent coproporphyrinogen III oxidase: hemN (QZJ86_08185).
(9) Protoporphyrinogen IX <=> Protoporphyrin. Protoporphyrinogen IX + 3 Acceptor <=> Protoporphyrin + 3 Reduced acceptor (R12605, EC 1.3.99.-). Catalysed by protoporphyrinogen IX oxidase: hemJ (QZJ86_15220).
(10) Protoporphyrin <=> Heme. Protoporphyrin + Fe2+ <=> Heme + 2 H+ (R00310, EC 4.98.1.1). Catalysed by protoporphyrin/coproporphyrin ferrochelatase: hemH (QZJ86_14170).

Reaction sequence 8:
(1) L-Aspartate <=> 4-Phospho-L-aspartate. ATP + L-Aspartate <=> ADP + 4-Phospho-L-aspartate (R00480, EC 2.7.2.4). Catalysed by aspartate kinase: QZJ86_14860.
(2) 4-Phospho-L-aspartate <=> L-Aspartate 4-semialdehyde. L-Aspartate 4-semialdehyde + Orthophosphate + NADP+ <=> 4-Phospho-L-aspartate + NADPH + H+ (R02291, EC 1.2.1.11). Catalysed by aspartate-semialdehyde dehydrogenase: QZJ86_17810.
(3) L-Aspartate 4-semialdehyde <=> (2S,4S)-4-Hydroxy-2,3,4,5-tetrahydrodipicolinate. L-Aspartate 4-semialdehyde + Pyruvate <=> (2S,4S)-4-Hydroxy-2,3,4,5-tetrahydrodipicolinate + H2O (R10147, EC 4.3.3.7). Catalysed by 4-hydroxy-tetrahydrodipicolinate synthase: dapA (QZJ86_12305).
(4) (2S,4S)-4-Hydroxy-2,3,4,5-tetrahydrodipicolinate <=> 2,3,4,5-Tetrahydrodipicolinate. 2,3,4,5-Tetrahydrodipicolinate + NAD+ + H2O <=> (2S,4S)-4-Hydroxy-2,3,4,5-tetrahydrodipicolinate + NADH + H+ (R04198, EC 1.17.1.8). Catalysed by 4-hydroxy-tetrahydrodipicolinate reductase: dapB (QZJ86_15470). Alternatively: 2,3,4,5-Tetrahydrodipicolinate + NADP+ + H2O <=> (2S,4S)-4-Hydroxy-2,3,4,5-tetrahydrodipicolinate + NADPH + H+ (R04199, EC 1.17.1.8). Catalysed by 4-hydroxy-tetrahydrodipicolinate reductase: dapB.
(5) 2,3,4,5-Tetrahydrodipicolinate <=> N-Succinyl-2-L-amino-6-oxoheptanedioate. Succinyl-CoA + 2,3,4,5-Tetrahydrodipicolinate + H2O <=> CoA + N-Succinyl-2-L-amino-6-oxoheptanedioate (R04365, EC 2.3.1.117). Catalysed by 2,3,4,5-tetrahydropyridine-2,6-dicarboxylate N-succinyltransferase: dapD (QZJ86_03340).
(6) N-Succinyl-2-L-amino-6-oxoheptanedioate <=> N-Succinyl-LL-2,6-diaminoheptanedioate. N-Succinyl-LL-2,6-diaminoheptanedioate + 2-Oxoglutarate <=> N-Succinyl-2-L-amino-6-oxoheptanedioate + L-Glutamate (R04475, EC 2.6.1.17). Catalysed by acetylornithine/N-succinyldiaminopimelate aminotransferase: QZJ86_06915; N-succinyldiaminopimelate aminotransferase: dapC (QZJ86_03335).
(7) N-Succinyl-LL-2,6-diaminoheptanedioate <=> LL-2,6-Diaminoheptanedioate. N-Succinyl-LL-2,6-diaminoheptanedioate + H2O <=> Succinate + LL-2,6-Diaminoheptanedioate (R02734, EC 3.5.1.18). Catalysed by succinyl-diaminopimelate desuccinylase: dapE (QZJ86_03420).

This pathway is Metabolic pathways - Methylomonas montana.
KEGG pathway mmot01100
Class: Pathway map
